AGORA2 Staphylococcus aureus B40723: Pyruvate metabolism
Organism: Staphylococcus aureus B40723
21 reactions and 26 genes.

- Aminoacetaldehyde + H2O + NAD+ <=> Glycine + 2 H+ + NADH in the cytosol. aldehyde dehydrogenase (aminoacetaldehyde, nad[c]) (EC 1.2.1.3), encoded by U1G_RS07295 or U1G_RS06405.
- (R)-Acetoin + NAD+ => Diacetyl + H+ + NADH in the cytosol. acetoin dehydrogenase (EC 1.1.1.5), encoded by U1G_RS17685 or U1G_RS04420.
- CO2 + NADH + Succinyl-CoA => 2-Oxoglutarate + CoA + NAD+ in the cytosol. 2-Oxogluterate synthase (EC 1.2.4.2, 1.8.1.4, 2.3.1.61), encoded by U1G_RS15190 or U1G_RS15185.
- D-Glyceraldehyde + H+ + NADH <=> Glycerol + NAD+ in the cytosol. alcohol dehydrogenase (glycerol) (EC 1.1.1.1), encoded by U1G_RS11310 or U1G_RS04530.
- glycerone + Phosphoenolpyruvate => Dihydroxyacetone phosphate + Pyruvate in the cytosol. Dihydroxyacetone phosphotransferase (EC 2.7.1.121), encoded by U1G_RS11535 or U1G_RS11535 or U1G_RS11530 or U1G_RS11525.
- D-lactate + NAD+ <=> H+ + NADH + Pyruvate in the cytosol. D-Lactate Dehydrogenase (EC 1.1.1.28), encoded by U1G_RS09245 or U1G_RS09425.
- CoA + Pyruvate => Acetyl-CoA + Formate in the cytosol. pyruvate formate lyase (EC 2.3.1.54), encoded by U1G_RS04910 or U1G_RS04915.
- Acetaldehyde + CoA + NAD+ <=> Acetyl-CoA + H+ + NADH in the cytosol. acetaldehyde dehydrogenase (acetylating) (EC 1.2.1.10), encoded by U1G_RS04530.
- Acetyl-CoA + Carboxybiotin-carboxyl-carrier protein => Holocarboxylase (biotin covalent bound to Lys residue of apoC) + Malonyl-CoA in the cytosol. Acetyl-CoA:carbon-dioxide ligase (ADP-forming) (EC 6.4.1.2), encoded by U1G_RS16560 and U1G_RS16565.
- Acetyl-CoA + phosphate <=> Acetyl phosphate + CoA in the cytosol. phosphotransacetylase (EC 2.3.1.8), encoded by U1G_RS11225.
- Acetate + ATP <=> Acetyl phosphate + ADP in the cytosol. acetate kinase (EC 2.7.2.1), encoded by U1G_RS16615.
- Acetyl phosphate + H2O => Acetate + H+ + phosphate in the cytosol. acylphosphatase (2) (EC 3.6.1.7), encoded by U1G_RS15145.
- H2O + Pyruvate + Ubiquinone-8 => Acetate + CO2 + Ubiquinol-8 in the cytosol. pyruvate oxidase (EC 1.2.2.2), encoded by U1G_RS09325 or U1G_RS09325.
- H+ + Pyruvate => Acetaldehyde + CO2 in the cytosol. pyruvate decarboxylase (EC 4.1.1.1), encoded by U1G_RS04725.
- 2 Ferricytochrome c + D-lactate => 2 Ferrocytochrome C + 2 H+ + Pyruvate in the cytosol. D-Lactate dehydrogenase irreversible (EC 1.1.2.4, 1.1.2.5), encoded by U1G_RS09425 or U1G_RS09245.
- H2O + (S)-lactaldehyde + NAD+ => 2 H+ + L-lactate + NADH in the cytosol. Lactaldehyde Dehydrogenase (EC 1.2.1.22), encoded by U1G_RS04625.
- 2 Ferricytochrome c + L-lactate => 2 Ferrocytochrome C + 2 H+ + Pyruvate in the cytosol. L-Lactate dehydrogenase, irreversible, encoded by U1G_RS04985 or U1G_RS09640.
- L-lactate + Ubiquinone-8 => Pyruvate + Ubiquinol-8 in the cytosol. L-Lactate dehydrogenase (ubiquinone) (EC 1.1.2.3), encoded by U1G_RS09640 or U1G_RS04985.
- L-lactate + Menaquinone 8 => Menaquinol 8 + Pyruvate in the cytosol. L-Lactate dehydrogenase (menaquinone) (EC 1.1.2.3), encoded by U1G_RS04985 or U1G_RS09640.
- D-lactate + Ubiquinone-8 => Pyruvate + Ubiquinol-8 in the cytosol. D-lactate dehydrogenase (EC 1.1.2.4), encoded by U1G_RS09425 or U1G_RS09245.
- L-malate + NADP+ => CO2 + NADPH + Pyruvate in the cytosol. Malic Enzyme (NADP) (EC 1.1.1.40), encoded by U1G_RS16570.

Genes: U1G_RS07295, U1G_RS06405, U1G_RS04530, U1G_RS16560, U1G_RS16565, U1G_RS16615, U1G_RS17685, U1G_RS04420, U1G_RS15145, U1G_RS15190, U1G_RS15185, U1G_RS11310, U1G_RS11535, U1G_RS11530, U1G_RS11525, U1G_RS09425, U1G_RS09245, U1G_RS04625, U1G_RS04985, U1G_RS09640, U1G_RS16570, U1G_RS04910, U1G_RS04915, U1G_RS09325, U1G_RS11225, U1G_RS04725